AB141P03 (joshamilton/Hamilton_acI_2017), a genome-scale metabolic model of an organism or community that the file does not name: subsystems with one or two reactions
The model file names no subsystems; reactions are grouped by the subsystem or pathway that their identifiers have in BiGG, VMH, KEGG or MetaCyc, so a group may be only a fragment of its pathway.

Lysine degradation
- Crotonyl-CoA -> Butyryl-CoA in the cytosol. Butanoyl-CoA:(acceptor) 2,3-oxidoreductase (EC 1.3.1.44, 1.3.8.1), encoded by AB141P03_CDS_713.

Thiamine metabolism
- Pyruvate + Glyceraldehyde3-phosphate -> 1-deoxy-D-xylulose5-phosphate in the cytosol. 1-Deoxy-D-xylulose-5-phosphate pyruvate-lyase (carboxylating) (EC 2.2.1.7), encoded by AB141P03_CDS_1157.
- Thiamine phosphate <-> TPP in the cytosol. ATP:thiamin-phosphate phosphotransferase (EC 2.7.4.16), encoded by AB141P03_CDS_1084.

Methane metabolism
- D-fructose-6-phosphate <-> D-fructose-1,6-bisphosphate in the cytosol. ATP:D-fructose-6-phosphate 1-phosphotransferase (EC 2.7.1.11), encoded by AB141P03_CDS_1063.

Lipopolysaccharide biosynthesis
- UDP-2,3-bis(3-hydroxytetradecanoyl)glucosamine + Lipid X <-> UDP + Lipid A disaccharide in the cytosol. UDP-2,3-bis(3-hydroxytetradecanoyl)-beta-D-glucosamine:2,3-bis-(3- (EC 2.4.1.182), encoded by AB141P03_CDS_1318.

superpathway of chorismate metabolism
- GTP -> Formate + 7,8-Dihydroneopterin 3'-triphosphate in the cytosol. GTP 7,8-8,9-dihydrolase (EC 3.5.4.16), encoded by AB141P03_CDS_554.

Inositol phosphate metabolism
- Inositol 4-phosphate -> L-Inositol in the cytosol. myo-Inositol 4-phosphate phosphahydrolase (EC 3.1.3.25), encoded by AB141P03_CDS_1171.
- Inositol 1-phosphate -> L-Inositol in the cytosol. myo-Inositol 1-phosphate phosphahydrolase (EC 3.1.3.25), encoded by AB141P03_CDS_1171.

Peptidoglycan biosynthesis
- Bactoprenyl diphosphate -> Undecaprenylphosphate in the cytosol. Undecaprenyl-diphosphate phosphohydrolase (EC 3.6.1.27), encoded by AB141P03_CDS_914.

beta-Alanine metabolism
- beta-Alanine + Pantoate -> PAN in the cytosol. Pantoate beta alanine ligase AMP forming (EC 6.3.2.1), encoded by AB141P03_CDS_1223.

Glycerolipid metabolism
- Glycerol <-> D-Glyceraldehyde in the cytosol. Glycerol:NAD+ oxidoreductase (EC 1.1.1.-, 1.1.1.1, 1.1.1.21), encoded by AB141P03_CDS_912.
- D-Glyceraldehyde -> Glycerate in the cytosol. D-Glyceraldehyde:NAD+ oxidoreductase (EC 1.2.1.3), encoded by AB141P03_CDS_1120 or AB141P03_CDS_1119.

Butanoate metabolism
- Acetoacetate -> Acetoacetyl-CoA in the cytosol. Acetoacetate:CoA ligase (AMP-forming) (EC 6.2.1.16), encoded by (AB141P03_CDS_1373 or AB141P03_CDS_1295 or AB141P03_CDS_1374) and unknown gene.

ophiobolin F biosynthesis
- Isopentenyldiphosphate + Geranylgeranyl diphosphate -> pendp in the cytosol. GGTT (EC 2.5.1.81), encoded by AB141P03_CDS_1046.

Glutathione metabolism
- Cys-Gly <-> Glycine + L-Cysteine in the cytosol. membrane alanyl aminopeptidase (EC 3.4.11.1, 3.4.11.2, 3.4.11.23), encoded by AB141P03_CDS_1197.

Porphyrin and chlorophyll metabolism
- 5-Aminolevulinate <-> L-Glutamate1-semialdehyde in the cytosol. (S)-4-Amino-5-oxopentanoate 4,5-aminomutase (EC 5.4.3.8), encoded by AB141P03_CDS_844 or AB141P03_CDS_778.
- L-Glutamate + tRNA-Glu -> L-Glutamyl-tRNA-Glu in the cytosol. L-Glutamate:tRNA(Glu) ligase (AMP-forming) (EC 6.1.1.17, 6.1.1.24), encoded by AB141P03_CDS_1282.

Fructose and mannose metabolism
- GDP-mannose -> GDP-4-dehydro-D-rhamnose in the cytosol. GDPmannose 4,6-hydro-lyase (EC 4.2.1.47), encoded by AB141P03_CDS_1329.
- D-mannose-6-phosphate <-> D-Mannose1-phosphate in the cytosol. D-Mannose 6-phosphate 1,6-phosphomutase (EC 5.4.2.8), encoded by AB141P03_CDS_1257 or AB141P03_CDS_1122.

Valine, leucine and isoleucine biosynthesis
- 2-Isopropylmalate <-> 2-Isopropylmaleate in the cytosol. 2-Isopropylmalate hydro-lyase (EC 4.2.1.33), encoded by AB141P03_CDS_1092 or AB141P03_CDS_1093.
- 3-Isopropylmalate <-> 2-Isopropylmaleate in the cytosol. 3-Isopropylmalate hydro-lyase (EC 4.2.1.33), encoded by AB141P03_CDS_1093 and AB141P03_CDS_1092.

sedoheptulose bisphosphate bypass
- Sedoheptulose7-phosphate <-> Sedoheptulose 1,7-bisphosphate in the cytosol. ATP:Sedoheptulose 7-phosphate 1-phosphotransferase (EC 2.7.1.11), encoded by AB141P03_CDS_1063.

Galactose metabolism
- D-Tagatose 6-phosphate <-> D-Tagatose 1,6-biphosphate in the cytosol. ATP:D-tagatose-6-phosphate 1-phosphotransferase (EC 2.7.1.11, 2.7.1.144, 2.7.1.56), encoded by AB141P03_CDS_1063.

long-chain fatty acid activation
- ocdca -> strcoa in the cytosol. fatty-acid--CoA ligase (octadecanoate) (EC 6.2.1.3), encoded by AB141P03_CDS_1373 or AB141P03_CDS_1295 or AB141P03_CDS_1374.
- Myristic acid -> Myristoyl-CoA in the cytosol. fatty-acid--CoA ligase (tetradecanoate) (EC 6.2.1.3), encoded by AB141P03_CDS_1373 or AB141P03_CDS_1295 or AB141P03_CDS_1374.

Valine, leucine and isoleucine degradation
- Propionyl-CoA <-> 2-Methylacetoacetyl-CoA in the cytosol. Propanoyl-CoA:acetyl-CoA C-acyltransferase (EC 2.3.1.16, 2.3.1.9), encoded by AB141P03_CDS_1155.

superpathway of histidine, purine, and pyrimidine biosynthesis
- S-Dihydroorotate -> Orotate in the cytosol. dihydoorotic acid dehydrogenase (quinone8) (EC 1.3.3.1, 1.3.5.2), encoded by unknown gene and AB141P03_CDS_930.

Fatty acid biosynthesis
- Palmitate -> Palmitoyl-CoA in the cytosol. Palmitate:CoA ligase (AMP-forming) (EC 6.2.1.3), encoded by AB141P03_CDS_1373 or AB141P03_CDS_1295 or AB141P03_CDS_1374.

Lysine biosynthesis
- N-Succinyl-L-2-amino-6-oxopimelate -> Succinyl-CoA + tetrahydrodipicolinate in the cytosol. Succinyl-CoA:2,3,4,5-tetrahydropyridine-2,6-dicarboxylate (EC 2.3.1.117), encoded by AB141P03_CDS_1130.

aerobic respiration I (cytochrome c)
- Succinate <-> Fumarate in the cytosol. succinate dehydrogenase (irreversible) (EC 1.3.5.1, 1.3.99.1), encoded by (AB141P03_CDS_967 and AB141P03_CDS_968) or AB141P03_CDS_968.

Carbon fixation pathways in prokaryotes
- Fumarate -> Succinate in the cytosol. Succinate:(acceptor) oxidoreductase (EC 1.3.99.1), encoded by AB141P03_CDS_967 and unknown gene and AB141P03_CDS_968.

D-Alanine metabolism
- 2 D-Alanine -> Ala-Ala in the cytosol. D-AlanineD-Alanine ligase (ADP-forming) (EC 6.3.2.4), encoded by AB141P03_CDS_1088.